The Consensus Genome-Scale Metabolic Model of Yeast (hongzhonglu/digital_cell_course): Transport [ce, erm]
Organism: Saccharomyces cerevisiae S288C
44 reactions.

reaction | equation | compartment | EC | gene rule | PMID
1-phosphatidyl-1D-myo-inositol (1-16:0, 2-16:1) transport, ER membrane-cell envelope | 1-phosphatidyl-1D-myo-inositol (1-16:0, 2-16:1) [endoplasmic reticulum membrane] ⇌ 1-phosphatidyl-1D-myo-inositol (1-16:0, 2-16:1) [cell envelope] | several | - | - | -
1-phosphatidyl-1D-myo-inositol (1-16:1, 2-16:1) transport, ER membrane-cell envelope | 1-phosphatidyl-1D-myo-inositol (1-16:1, 2-16:1) [endoplasmic reticulum membrane] ⇌ 1-phosphatidyl-1D-myo-inositol (1-16:1, 2-16:1) [cell envelope] | several | - | - | -
1-phosphatidyl-1D-myo-inositol (1-18:0, 2-16:1) transport, ER membrane-cell envelope | 1-phosphatidyl-1D-myo-inositol (1-18:0, 2-16:1) [endoplasmic reticulum membrane] ⇌ 1-phosphatidyl-1D-myo-inositol (1-18:0, 2-16:1) [cell envelope] | several | - | - | -
1-phosphatidyl-1D-myo-inositol (1-18:1, 2-16:1) transport, ER membrane-cell envelope | 1-phosphatidyl-1D-myo-inositol (1-18:1, 2-16:1) [endoplasmic reticulum membrane] ⇌ 1-phosphatidyl-1D-myo-inositol (1-18:1, 2-16:1) [cell envelope] | several | - | - | -
1-phosphatidyl-1D-myo-inositol (1-16:0, 2-18:1) transport, ER membrane-cell envelope | 1-phosphatidyl-1D-myo-inositol (1-16:0, 2-18:1) [endoplasmic reticulum membrane] ⇌ 1-phosphatidyl-1D-myo-inositol (1-16:0, 2-18:1) [cell envelope] | several | - | - | -
1-phosphatidyl-1D-myo-inositol (1-16:1, 2-18:1) transport, ER membrane-cell envelope | 1-phosphatidyl-1D-myo-inositol (1-16:1, 2-18:1) [endoplasmic reticulum membrane] ⇌ 1-phosphatidyl-1D-myo-inositol (1-16:1, 2-18:1) [cell envelope] | several | - | - | -
1-phosphatidyl-1D-myo-inositol (1-18:0, 2-18:1) transport, ER membrane-cell envelope | 1-phosphatidyl-1D-myo-inositol (1-18:0, 2-18:1) [endoplasmic reticulum membrane] ⇌ 1-phosphatidyl-1D-myo-inositol (1-18:0, 2-18:1) [cell envelope] | several | - | - | -
1-phosphatidyl-1D-myo-inositol (1-18:1, 2-18:1) transport, ER membrane-cell envelope | 1-phosphatidyl-1D-myo-inositol (1-18:1, 2-18:1) [endoplasmic reticulum membrane] ⇌ 1-phosphatidyl-1D-myo-inositol (1-18:1, 2-18:1) [cell envelope] | several | - | - | -
phosphatidylcholine (1-16:0, 2-16:1) transport, ER membrane-cell envelope | phosphatidylcholine (1-16:0, 2-16:1) [endoplasmic reticulum membrane] ⇌ phosphatidylcholine (1-16:0, 2-16:1) [cell envelope] | several | - | - | -
phosphatidylcholine (1-16:1, 2-16:1) transport, ER membrane-cell envelope | phosphatidylcholine (1-16:1, 2-16:1) [endoplasmic reticulum membrane] ⇌ phosphatidylcholine (1-16:1, 2-16:1) [cell envelope] | several | - | - | -
phosphatidylcholine (1-18:0, 2-16:1) transport, ER membrane-cell envelope | phosphatidylcholine (1-18:0, 2-16:1) [endoplasmic reticulum membrane] ⇌ phosphatidylcholine (1-18:0, 2-16:1) [cell envelope] | several | - | - | -
phosphatidylcholine (1-18:1, 2-16:1) transport, ER membrane-cell envelope | phosphatidylcholine (1-18:1, 2-16:1) [endoplasmic reticulum membrane] ⇌ phosphatidylcholine (1-18:1, 2-16:1) [cell envelope] | several | - | - | -
phosphatidylcholine (1-16:0, 2-18:1) transport, ER membrane-cell envelope | phosphatidylcholine (1-16:0, 2-18:1) [endoplasmic reticulum membrane] ⇌ phosphatidylcholine (1-16:0, 2-18:1) [cell envelope] | several | - | - | -
phosphatidylcholine (1-16:1, 2-18:1) transport, ER membrane-cell envelope | phosphatidylcholine (1-16:1, 2-18:1) [endoplasmic reticulum membrane] ⇌ phosphatidylcholine (1-16:1, 2-18:1) [cell envelope] | several | - | - | -
phosphatidylcholine (1-18:0, 2-18:1) transport, ER membrane-cell envelope | phosphatidylcholine (1-18:0, 2-18:1) [endoplasmic reticulum membrane] ⇌ phosphatidylcholine (1-18:0, 2-18:1) [cell envelope] | several | - | - | -
phosphatidylcholine (1-18:1, 2-18:1) transport, ER membrane-cell envelope | phosphatidylcholine (1-18:1, 2-18:1) [endoplasmic reticulum membrane] ⇌ phosphatidylcholine (1-18:1, 2-18:1) [cell envelope] | several | - | - | -
lignoceric acid transport, cell envelope-ER membrane | lignoceric acid [cell envelope] ⇌ lignoceric acid [endoplasmic reticulum membrane] | several | - | - | -
cerotic acid transport, cell envelope-ER membrane | cerotic acid [cell envelope] ⇌ cerotic acid [endoplasmic reticulum membrane] | several | - | - | -
phosphatidate (1-16:0, 2-16:1) transport, cell envelope-ER membrane | phosphatidate (1-16:0, 2-16:1) [cell envelope] ⇌ phosphatidate (1-16:0, 2-16:1) [endoplasmic reticulum membrane] | several | - | - | -
phosphatidate (1-16:1, 2-16:1) transport, cell envelope-ER membrane | phosphatidate (1-16:1, 2-16:1) [cell envelope] ⇌ phosphatidate (1-16:1, 2-16:1) [endoplasmic reticulum membrane] | several | - | - | -
phosphatidate (1-18:0, 2-16:1) transport, cell envelope-ER membrane | phosphatidate (1-18:0, 2-16:1) [cell envelope] ⇌ phosphatidate (1-18:0, 2-16:1) [endoplasmic reticulum membrane] | several | - | - | -
phosphatidate (1-18:1, 2-16:1) transport, cell envelope-ER membrane | phosphatidate (1-18:1, 2-16:1) [cell envelope] ⇌ phosphatidate (1-18:1, 2-16:1) [endoplasmic reticulum membrane] | several | - | - | -
phosphatidate (1-16:0, 2-18:1) transport, cell envelope-ER membrane | phosphatidate (1-16:0, 2-18:1) [cell envelope] ⇌ phosphatidate (1-16:0, 2-18:1) [endoplasmic reticulum membrane] | several | - | - | -
phosphatidate (1-16:1, 2-18:1) transport, cell envelope-ER membrane | phosphatidate (1-16:1, 2-18:1) [cell envelope] ⇌ phosphatidate (1-16:1, 2-18:1) [endoplasmic reticulum membrane] | several | - | - | -
phosphatidate (1-18:0, 2-18:1) transport, cell envelope-ER membrane | phosphatidate (1-18:0, 2-18:1) [cell envelope] ⇌ phosphatidate (1-18:0, 2-18:1) [endoplasmic reticulum membrane] | several | - | - | -
phosphatidate (1-18:1, 2-18:1) transport, cell envelope-ER membrane | phosphatidate (1-18:1, 2-18:1) [cell envelope] ⇌ phosphatidate (1-18:1, 2-18:1) [endoplasmic reticulum membrane] | several | - | - | -
1-phosphatidyl-1D-myo-inositol 4-phosphate (1-16:0, 2-16:1) transport, cell envelope-ER membrane | 1-phosphatidyl-1D-myo-inositol 4-phosphate (1-16:0, 2-16:1) [cell envelope] ⇌ 1-phosphatidyl-1D-myo-inositol 4-phosphate (1-16:0, 2-16:1) [endoplasmic reticulum membrane] | several | - | - | -
1-phosphatidyl-1D-myo-inositol 4-phosphate (1-16:1, 2-16:1) transport, cell envelope-ER membrane | 1-phosphatidyl-1D-myo-inositol 4-phosphate (1-16:1, 2-16:1) [cell envelope] ⇌ 1-phosphatidyl-1D-myo-inositol 4-phosphate (1-16:1, 2-16:1) [endoplasmic reticulum membrane] | several | - | - | -
1-phosphatidyl-1D-myo-inositol 4-phosphate (1-18:0, 2-16:1) transport, cell envelope-ER membrane | 1-phosphatidyl-1D-myo-inositol 4-phosphate (1-18:0, 2-16:1) [cell envelope] ⇌ 1-phosphatidyl-1D-myo-inositol 4-phosphate (1-18:0, 2-16:1) [endoplasmic reticulum membrane] | several | - | - | -
1-phosphatidyl-1D-myo-inositol 4-phosphate (1-18:1, 2-16:1) transport, cell envelope-ER membrane | 1-phosphatidyl-1D-myo-inositol 4-phosphate (1-18:1, 2-16:1) [cell envelope] ⇌ 1-phosphatidyl-1D-myo-inositol 4-phosphate (1-18:1, 2-16:1) [endoplasmic reticulum membrane] | several | - | - | -
1-phosphatidyl-1D-myo-inositol 4-phosphate (1-16:0, 2-18:1) transport, cell envelope-ER membrane | 1-phosphatidyl-1D-myo-inositol 4-phosphate (1-16:0, 2-18:1) [cell envelope] ⇌ 1-phosphatidyl-1D-myo-inositol 4-phosphate (1-16:0, 2-18:1) [endoplasmic reticulum membrane] | several | - | - | -
1-phosphatidyl-1D-myo-inositol 4-phosphate (1-16:1, 2-18:1) transport, cell envelope-ER membrane | 1-phosphatidyl-1D-myo-inositol 4-phosphate (1-16:1, 2-18:1) [cell envelope] ⇌ 1-phosphatidyl-1D-myo-inositol 4-phosphate (1-16:1, 2-18:1) [endoplasmic reticulum membrane] | several | - | - | -
1-phosphatidyl-1D-myo-inositol 4-phosphate (1-18:0, 2-18:1) transport, cell envelope-ER membrane | 1-phosphatidyl-1D-myo-inositol 4-phosphate (1-18:0, 2-18:1) [cell envelope] ⇌ 1-phosphatidyl-1D-myo-inositol 4-phosphate (1-18:0, 2-18:1) [endoplasmic reticulum membrane] | several | - | - | -
1-phosphatidyl-1D-myo-inositol 4-phosphate (1-18:1, 2-18:1) transport, cell envelope-ER membrane | 1-phosphatidyl-1D-myo-inositol 4-phosphate (1-18:1, 2-18:1) [cell envelope] ⇌ 1-phosphatidyl-1D-myo-inositol 4-phosphate (1-18:1, 2-18:1) [endoplasmic reticulum membrane] | several | - | - | -
1-phosphatidyl-1D-myo-inositol 4,5-bisphosphate (1-16:0, 2-16:1) transport, cell envelope-ER membrane | 1-phosphatidyl-1D-myo-inositol 4,5-bisphosphate (1-16:0, 2-16:1) [cell envelope] ⇌ 1-phosphatidyl-1D-myo-inositol 4,5-bisphosphate (1-16:0, 2-16:1) [endoplasmic reticulum membrane] | several | - | - | -
1-phosphatidyl-1D-myo-inositol 4,5-bisphosphate (1-16:1, 2-16:1) transport, cell envelope-ER membrane | 1-phosphatidyl-1D-myo-inositol 4,5-bisphosphate (1-16:1, 2-16:1) [cell envelope] ⇌ 1-phosphatidyl-1D-myo-inositol 4,5-bisphosphate (1-16:1, 2-16:1) [endoplasmic reticulum membrane] | several | - | - | -
1-phosphatidyl-1D-myo-inositol 4,5-bisphosphate (1-18:0, 2-16:1) transport, cell envelope-ER membrane | 1-phosphatidyl-1D-myo-inositol 4,5-bisphosphate (1-18:0, 2-16:1) [cell envelope] ⇌ 1-phosphatidyl-1D-myo-inositol 4,5-bisphosphate (1-18:0, 2-16:1) [endoplasmic reticulum membrane] | several | - | - | -
1-phosphatidyl-1D-myo-inositol 4,5-bisphosphate (1-18:1, 2-16:1) transport, cell envelope-ER membrane | 1-phosphatidyl-1D-myo-inositol 4,5-bisphosphate (1-18:1, 2-16:1) [cell envelope] ⇌ 1-phosphatidyl-1D-myo-inositol 4,5-bisphosphate (1-18:1, 2-16:1) [endoplasmic reticulum membrane] | several | - | - | -
1-phosphatidyl-1D-myo-inositol 4,5-bisphosphate (1-16:0, 2-18:1) transport, cell envelope-ER membrane | 1-phosphatidyl-1D-myo-inositol 4,5-bisphosphate (1-16:0, 2-18:1) [cell envelope] ⇌ 1-phosphatidyl-1D-myo-inositol 4,5-bisphosphate (1-16:0, 2-18:1) [endoplasmic reticulum membrane] | several | - | - | -
1-phosphatidyl-1D-myo-inositol 4,5-bisphosphate (1-16:1, 2-18:1) transport, cell envelope-ER membrane | 1-phosphatidyl-1D-myo-inositol 4,5-bisphosphate (1-16:1, 2-18:1) [cell envelope] ⇌ 1-phosphatidyl-1D-myo-inositol 4,5-bisphosphate (1-16:1, 2-18:1) [endoplasmic reticulum membrane] | several | - | - | -
1-phosphatidyl-1D-myo-inositol 4,5-bisphosphate (1-18:0, 2-18:1) transport, cell envelope-ER membrane | 1-phosphatidyl-1D-myo-inositol 4,5-bisphosphate (1-18:0, 2-18:1) [cell envelope] ⇌ 1-phosphatidyl-1D-myo-inositol 4,5-bisphosphate (1-18:0, 2-18:1) [endoplasmic reticulum membrane] | several | - | - | -
1-phosphatidyl-1D-myo-inositol 4,5-bisphosphate (1-18:1, 2-18:1) transport, cell envelope-ER membrane | 1-phosphatidyl-1D-myo-inositol 4,5-bisphosphate (1-18:1, 2-18:1) [cell envelope] ⇌ 1-phosphatidyl-1D-myo-inositol 4,5-bisphosphate (1-18:1, 2-18:1) [endoplasmic reticulum membrane] | several | - | - | -
zymosteryl palmitoleate transport, ER membrane-cell envelope | zymosteryl palmitoleate [endoplasmic reticulum membrane] ⇌ zymosteryl palmitoleate [cell envelope] | several | - | - | -
zymosteryl oleate transport, ER membrane-cell envelope | zymosteryl oleate [endoplasmic reticulum membrane] ⇌ zymosteryl oleate [cell envelope] | several | - | - | -